# De Novo Triacylglycerol Biosynthesis TG(i-24:0/15:0/i-14:0) (SMP0108048, PW109089)

Organism: Rattus norvegicus
Category: Metabolic

## Reactions and transport
1. NADH + Dihydroxyacetone phosphate + Hydrogen Ion => NAD + Glycerol 3-phosphate; enzyme: Glycerol-3-phosphate dehydrogenase [NAD(+)], cytoplasmic (Gpd1l)
2. Isotetracosanoyl-CoA + Glycerol 3-phosphate => Coenzyme A + LPA(i-24:0/0:0); enzyme: Glycerol-3-phosphate acyltransferase 2, mitochondrial (Gpat2)
3. Transport: LPA(i-24:0/0:0) [Mitochondrial Outer Membrane] => LPA(i-24:0/0:0) [Endoplasmic Reticulum Membrane]
4. Pentadecanoyl-CoA + LPA(i-24:0/0:0) => Coenzyme A + PA(i-24:0/15:0); enzyme: 1-acylglycerol-3-phosphate O-acyltransferase 1
5. Water + PA(i-24:0/15:0) => DG(i-24:0/15:0/0:0) + Phosphate; enzyme: Lipin 2
6. Isotetradecanoyl-CoA + DG(i-24:0/15:0/0:0) => Coenzyme A + TG(i-24:0/15:0/i-14:0); enzyme: Diacylglycerol O-acyltransferase (Dgat1)

## Linked pathways
Glycolysis via Dihydroxyacetone phosphate

## Proteins
Glycerol-3-phosphate dehydrogenase [NAD(+)] (Gpd1l, D3ZAP9); Glycerol-3-phosphate acyltransferase 2, mitochondrial (Gpat2, D3ZI76); 1-acylglycerol-3-phosphate O-acyltransferase 1; Lipin 2; Diacylglycerol O-acyltransferase 1 (Dgat1, Q9ERM3)

## Metabolites
Coenzyme A; DG(i-24:0/15:0/0:0); Dihydroxyacetone phosphate; Glycerol 3-phosphate; Hydrogen Ion; Isotetracosanoyl-CoA; Isotetradecanoyl-CoA; LPA(i-24:0/0:0); NAD; NADH; PA(i-24:0/15:0); Pentadecanoyl-CoA; Phosphate; TG(i-24:0/15:0/i-14:0); Water

## Description
A triglyceride (TG, triacylglycerol, TAG, or triacylglyceride) is an ester derived from glycerol and three fatty acids. Triglycerides are the main constituents of body fat in humans and other animals, as well as vegetable fat. They are also present in the blood to enable the bidirectional transference of adipose fat and blood glucose from the liver, and are a major component of human skin oils (Wikipedia). De novo biosynthesis of triglycerides is also known as the phosphatidic acid pathway, and it is mainly associated with the liver and adipose tissue. All membrane-localized enzymes are coloured dark green in the image. First, dihydroxyacetone phosphate (or glycerone phosphate) from glycolysis is used by the cytosolic enzyme glycerol-3-phosphate dehydrogenase [NAD(+)] to synthesize sn-glycerol 3-phosphate. Second, the mitochondrial outer membrane enzyme glycerol-3-phosphate acyltransferase esterifies an acyl-group to the sn-1 position of sn-glycerol 3-phosphate to form 1-acyl-sn-glycerol 3-phosphate (lysophosphatidic acid or LPA). The next three steps are localized to the endoplasmic reticulum membrane. The enzyme 1-acyl-sn-glycerol-3-phosphate acyltransferase converts LPA into phosphatidic acid (1,2-diacyl-sn-glycerol 3-phosphate) by esterifying an acyl-group to the sn-2 position of the glycerol backbone. Next, magnesium-dependent phosphatidate phosphatase catalyzes the conversion of phosphatidic acid into diacylglycerol. Last, the enzyme diacylglycerol O-acyltransferase synthesizes triacylglycerol from diacylglycerol and a fatty acyl-CoA.